AGORA2 Streptococcus equi subsp zooepidemicus BHS5: Transport, extracellular (part 1 of 3)
Organism: Streptococcus equi subsp zooepidemicus BHS5
446 reactions and 117 genes.

1. 1,2 diacylglycerol transport (extracellular to cytoplasm, n-C18:0)
   1,2-Diacyl-sn-glycerol (dioctadecanoyl, n-C18:0) [extracellular space] => 1,2-Diacyl-sn-glycerol (dioctadecanoyl, n-C18:0) [cytosol]

2. Glucuronate transport in via proton symport (in),1-hydroxy S-ibuprofen-glucuronide
   1-hydroxy S-ibuprofen-glucuronide [extracellular space] + H+ [extracellular space] => 1-hydroxy S-ibuprofen-glucuronide [cytosol] + H+ [cytosol]

3. beta-glucuronidase reaction product export,1-hydroxy S-ibuprofen
   1-hydroxy S-ibuprofen [cytosol] => 1-hydroxy S-ibuprofen [extracellular space]

4. Glucuronate transport in via proton symport 1-OH-midazolam-glucuronide
   1-OH-midazolam-glucuronide [extracellular space] + H+ [extracellular space] => 1-OH-midazolam-glucuronide [cytosol] + H+ [cytosol]

5. beta-glucuronidase reaction product export 1-OH-midazolam
   1-OH-midazolam [cytosol] => 1-OH-midazolam [extracellular space]

6. Glucuronate transport in via proton symport 2-hydroxy-atorvastatin-acyl-glucuronide
   2-hydroxy-atorvastatin-acyl-glucuronide [extracellular space] + H+ [extracellular space] => 2-hydroxy-atorvastatin-acyl-glucuronide [cytosol] + H+ [cytosol]

7. beta-glucuronidase reaction product export 2-hydroxy-atorvastatin-acid / ortho-hydroxy-atorvastatin acid
   2-hydroxy-atorvastatin-acid / ortho-hydroxy-atorvastatin acid [cytosol] => 2-hydroxy-atorvastatin-acid / ortho-hydroxy-atorvastatin acid [extracellular space]

8. Glucuronate transport in via proton symport 2-hydroxy-atorvastatin-lactone-glucuronide
   2-hydroxy-atorvastatin-lactone-glucuronide [extracellular space] + H+ [extracellular space] => 2-hydroxy-atorvastatin-lactone-glucuronide [cytosol] + H+ [cytosol]

9. beta-glucuronidase reaction product export 2-hydroxy-atorvastatin-lactone / ortho-hydroxy-atorvastatin lactone
   2-hydroxy-atorvastatin-lactone / ortho-hydroxy-atorvastatin lactone [cytosol] => 2-hydroxy-atorvastatin-lactone / ortho-hydroxy-atorvastatin lactone [extracellular space]

10. Glucuronate transport in via proton symport (in),2-hydroxy S-ibuprofen-glucuronide
   2-hydroxy S-ibuprofen-glucuronide [extracellular space] + H+ [extracellular space] => 2-hydroxy S-ibuprofen-glucuronide [cytosol] + H+ [cytosol]

11. beta-glucuronidase reaction product export,2-hydroxy-S-ibuprofen
   2-hydroxy-S-ibuprofen [cytosol] => 2-hydroxy-S-ibuprofen [extracellular space]

12. Glucuronate transport in via proton symport 2-Hydroxy Carbamazepine Glucuronide
   2-Hydroxy Carbamazepine Glucuronide [extracellular space] + H+ [extracellular space] => 2-Hydroxy Carbamazepine Glucuronide [cytosol] + H+ [cytosol]

13. beta-glucuronidase reaction product export 2-Hydroxycarbamazepine
   2-Hydroxycarbamazepine [cytosol] => 2-Hydroxycarbamazepine [extracellular space]

14. Glucuronate transport in via proton symport 2-Hydroxymetronidazole Glucuronide
   2-Hydroxymetronidazole Glucuronide [extracellular space] + H+ [extracellular space] => 2-Hydroxymetronidazole Glucuronide [cytosol] + H+ [cytosol]

15. beta-glucuronidase reaction product export 2-Hydroxymetronidazole
   2-Hydroxymetronidazole [cytosol] => 2-Hydroxymetronidazole [extracellular space]

16. Glucuronate transport in via proton symport (in),3-hydroxy S-ibuprofen-glucuronide
   3-hydroxy S-ibuprofen-glucuronide [extracellular space] + H+ [extracellular space] => 3-hydroxy S-ibuprofen-glucuronide [cytosol] + H+ [cytosol]

17. beta-glucuronidase reaction product export,3-hydroxy S-ibuprofen
   3-hydroxy S-ibuprofen [cytosol] => 3-hydroxy S-ibuprofen [extracellular space]

18. beta-glucuronidase reaction product export 3-methoxy-acetaminophen
   3-methoxy-acetaminophen [cytosol] => 3-methoxy-acetaminophen [extracellular space]

19. Glucuronate transport in via proton symport 3-Hydroxy Carbamazepine Glucuronide
   3-Hydroxy Carbamazepine Glucuronide [extracellular space] + H+ [extracellular space] => 3-Hydroxy Carbamazepine Glucuronide [cytosol] + H+ [cytosol]

20. beta-glucuronidase reaction product export 3-Hydroxycarbamazepine
   3-Hydroxycarbamazepine [cytosol] => 3-Hydroxycarbamazepine [extracellular space]

21. Glucuronate transport in via proton symport 3-Hydroxydesloratadine Glucuronide
   3-Hydroxydesloratadine Glucuronide [extracellular space] + H+ [extracellular space] => 3-Hydroxydesloratadine Glucuronide [cytosol] + H+ [cytosol]

22. beta-glucuronidase reaction product export 3-Hydroxydesloratadine
   3-Hydroxydesloratadine [cytosol] => 3-Hydroxydesloratadine [extracellular space]

23. Glucuronate transport in via proton symport 3-Hydroxy N-Desethylamiodarone Glucuronide (3-Hydroxy_MDEA_Glc) (M15)
   3-Hydroxy N-Desethylamiodarone Glucuronide (3-Hydroxy_MDEA_Glc) (M15) [extracellular space] + H+ [extracellular space] => 3-Hydroxy N-Desethylamiodarone Glucuronide (3-Hydroxy_MDEA_Glc) (M15) [cytosol] + H+ [cytosol]

24. beta-glucuronidase reaction product export 3-Hydroxy N-Desethylamiodarone (3-Hydroxy_MDEA) (M8)
   3-Hydroxy N-Desethylamiodarone (3-Hydroxy_MDEA) (M8) [cytosol] => 3-Hydroxy N-Desethylamiodarone (3-Hydroxy_MDEA) (M8) [extracellular space]

25. Glucuronate transport in via proton symport 3-Hydroxymorphinan O-Glucuronide
   3-Hydroxymorphinan O-Glucuronide [extracellular space] + H+ [extracellular space] => 3-Hydroxymorphinan O-Glucuronide [cytosol] + H+ [cytosol]

26. beta-glucuronidase reaction product export 3-Hydroxymorphinan
   3-Hydroxymorphinan [cytosol] => 3-Hydroxymorphinan [extracellular space]

27. Glucuronate transport in via proton symport 4-Dehydroxytempol 1-O-Glucuronide
   4-Dehydroxytempol 1-O-Glucuronide [extracellular space] + H+ [extracellular space] => 4-Dehydroxytempol 1-O-Glucuronide [cytosol] + H+ [cytosol]

28. beta-glucuronidase reaction product export 4-Dehydroxytempol
   4-Dehydroxytempol [cytosol] => 4-Dehydroxytempol [extracellular space]

29. Glucuronate transport in via proton symport 4-OH-midazolam-glucuronide
   4-OH-midazolam-glucuronide [extracellular space] + H+ [extracellular space] => 4-OH-midazolam-glucuronide [cytosol] + H+ [cytosol]

30. beta-glucuronidase reaction product export 4-OH-midazolam
   4-OH-midazolam [cytosol] => 4-OH-midazolam [extracellular space]

31. Glucuronate transport in via proton symport 4-Hydroxydiclofenac Glucuronide
   4-Hydroxydiclofenac Glucuronide [extracellular space] + H+ [extracellular space] => 4-Hydroxydiclofenac Glucuronide [cytosol] + H+ [cytosol]

32. beta-glucuronidase reaction product export 4-Hydroxydiclofenac
   4-Hydroxydiclofenac [cytosol] => 4-Hydroxydiclofenac [extracellular space]

33. Glucuronate transport in via proton symport 4-Hydroxybenzyl Ketoprofen Glucuronide
   4-Hydroxybenzyl Ketoprofen Glucuronide [extracellular space] + H+ [extracellular space] => 4-Hydroxybenzyl Ketoprofen Glucuronide [cytosol] + H+ [cytosol]

34. beta-glucuronidase reaction product export 4-Hydroxybenzyl Ketoprofen
   4-Hydroxybenzyl Ketoprofen [cytosol] => 4-Hydroxybenzyl Ketoprofen [extracellular space]

35. Glucuronate transport in via proton symport 4-Hydroxy Levamisole Glucuronide
   4-Hydroxy Levamisole Glucuronide [extracellular space] + H+ [extracellular space] => 4-Hydroxy Levamisole Glucuronide [cytosol] + H+ [cytosol]

36. beta-glucuronidase reaction product export 4-Hydroxy Levamisole (M1)
   4-Hydroxy Levamisole (M1) [cytosol] => 4-Hydroxy Levamisole (M1) [extracellular space]

37. Glucuronate transport in via proton symport 4-Hydroxymethamphetamine Glucuronide
   4-Hydroxymethamphetamine Glucuronide [extracellular space] + H+ [extracellular space] => 4-Hydroxymethamphetamine Glucuronide [cytosol] + H+ [cytosol]

38. beta-glucuronidase reaction product export 4-Hydroxymethamphetamine
   4-Hydroxymethamphetamine [cytosol] => 4-Hydroxymethamphetamine [extracellular space]

39. Glucuronate transport in via proton symport 4-Hydroxypropranolol Glucuronide
   4-Hydroxypropranolol Glucuronide [extracellular space] + H+ [extracellular space] => 4-Hydroxypropranolol Glucuronide [cytosol] + H+ [cytosol]

40. beta-glucuronidase reaction product export 4-Hydroxypropanolol
   4-Hydroxypropanolol [cytosol] => 4-Hydroxypropanolol [extracellular space]

41. Glucuronate transport in via proton symport 4-Hydroxy Triazolam Glucuronide
   4-Hydroxy Triazolam Glucuronide [extracellular space] + H+ [extracellular space] => 4-Hydroxy Triazolam Glucuronide [cytosol] + H+ [cytosol]

42. beta-glucuronidase reaction product export 4-Hydroxytriazolam
   4-Hydroxytriazolam [cytosol] => 4-Hydroxytriazolam [extracellular space]

43. Glucuronate transport in via proton symport 4-Hydroxyvoriconazole Glucuronide
   4-Hydroxyvoriconazole Glucuronide [extracellular space] + H+ [extracellular space] => 4-Hydroxyvoriconazole Glucuronide [cytosol] + H+ [cytosol]

44. beta-glucuronidase reaction product export 4-Hydroxyvoriconazole
   4-Hydroxyvoriconazole [cytosol] => 4-Hydroxyvoriconazole [extracellular space]

45. Glucuronate transport in via proton symport 5-hydroxy-fluvastatin-glucuronide
   5-hydroxy-fluvastatin-glucuronide [extracellular space] + H+ [extracellular space] => 5-hydroxy-fluvastatin-glucuronide [cytosol] + H+ [cytosol]

46. beta-glucuronidase reaction product export 5-hydroxy-fluvastatin
   5-hydroxy-fluvastatin [cytosol] => 5-hydroxy-fluvastatin [extracellular space]

47. Glucuronate transport in via proton symport 5-Hydroxy-Sulfapyridine-O-Glucuronide
   5-Hydroxy-Sulfapyridine-O-Glucuronide [extracellular space] + H+ [extracellular space] => 5-Hydroxy-Sulfapyridine-O-Glucuronide [cytosol] + H+ [cytosol]

48. beta-glucuronidase reaction product export 5-Hydroxy-Sulfapyridine
   5-Hydroxy-Sulfapyridine [cytosol] => 5-Hydroxy-Sulfapyridine [extracellular space]

49. Glucuronate transport in via proton symport 6-beta-OH-gliclazide-glucuronide
   6-beta-OH-gliclazide-glucuronide [extracellular space] + H+ [extracellular space] => 6-beta-OH-gliclazide-glucuronide [cytosol] + H+ [cytosol]

50. beta-glucuronidase reaction product export 6-beta-OH-gliclazide
   6-beta-OH-gliclazide [cytosol] => 6-beta-OH-gliclazide [extracellular space]

51. Glucuronate transport in via proton symport 6-hydroxy-fluvastatin-glucuronide
   6-hydroxy-fluvastatin-glucuronide [extracellular space] + H+ [extracellular space] => 6-hydroxy-fluvastatin-glucuronide [cytosol] + H+ [cytosol]

52. beta-glucuronidase reaction product export 6-hydroxy-fluvastatin
   6-hydroxy-fluvastatin [cytosol] => 6-hydroxy-fluvastatin [extracellular space]

53. Glucuronate transport in via proton symport (in),7-beta-OH-gliclazide-glucuronide
   7-beta-OH-gliclazide-glucuronide [extracellular space] + H+ [extracellular space] => 7-beta-OH-gliclazide-glucuronide [cytosol] + H+ [cytosol]

54. beta-glucuronidase reaction product export,7-beta-OH-gliclazide
   7-beta-OH-gliclazide [cytosol] => 7-beta-OH-gliclazide [extracellular space]

55. Glucuronate transport in via proton symport 7-hydroxy-Efavirenz Glucuronide
   7-hydroxy-Efavirenz Glucuronide [extracellular space] + H+ [extracellular space] => 7-hydroxy-Efavirenz Glucuronide [cytosol] + H+ [cytosol]

56. beta-glucuronidase reaction product export 7-hydroxy-Efavirenz
   7-hydroxy-Efavirenz [cytosol] => 7-hydroxy-Efavirenz [extracellular space]

57. Glucuronate transport in via proton symport 8 14-Dihydroxyefavirenz Glucuronide
   8,14-Dihydroxyefavirenz Glucuronide [extracellular space] + H+ [extracellular space] => 8,14-Dihydroxyefavirenz Glucuronide [cytosol] + H+ [cytosol]

58. beta-glucuronidase reaction product export 8 14-Dihydroxyefavirenz
   8,14-Dihydroxyefavirenz [cytosol] => 8,14-Dihydroxyefavirenz [extracellular space]

59. Glucuronate transport in via proton symport 8-hydroxy-Efavirenz Glucuronide
   8-hydroxy-Efavirenz Glucuronide [extracellular space] + H+ [extracellular space] => 8-hydroxy-Efavirenz Glucuronide [cytosol] + H+ [cytosol]

60. beta-glucuronidase reaction product export 8-hydroxy-Efavirenz
   8-hydroxy-Efavirenz [cytosol] => 8-hydroxy-Efavirenz [extracellular space]

61. Acetaldehyde Reversible Transport
   Acetaldehyde [extracellular space] <=> Acetaldehyde [cytosol]
   MetaNetX MNXR95212

62. N-Acetyl-D-glucosamine transport via PEP:Pyr PTS, EC 2.7.1.69
   N-acetyl-D-glucosamine [extracellular space] + Phosphoenolpyruvate [cytosol] => N-acetyl-D-glucosamine 6-phosphate(2-) [cytosol] + Pyruvate [cytosol]
   Genes: unknown gene and SZBHS5_RS04410 and (SZBHS5_RS01655 or SZBHS5_RS01660) and (SZBHS5_RS01655 or SZBHS5_RS01660)
   MetaNetX MNXR81468

63. Glucuronate transport in via proton symport Acetaminophen glucuronide
   Acetaminophen glucuronide [extracellular space] + H+ [extracellular space] => Acetaminophen glucuronide [cytosol] + H+ [cytosol]

64. Glucuronate transport in via proton symport Acetaminophen Glucuronide
   Acetaminophen Glucuronide [extracellular space] + H+ [extracellular space] => Acetaminophen Glucuronide [cytosol] + H+ [cytosol]

65. beta-glucuronidase reaction product export Acetaminophen
   acetaminophen/ paracetamol [cytosol] => acetaminophen/ paracetamol [extracellular space]

66. R acetoin diffusion
   (R)-Acetoin [extracellular space] <=> (R)-Acetoin [cytosol]

67. Glucuronate transport in via proton symport Acetyl 4-Aminobenzoylglycine Glucuronide
   Acetyl 4-Aminobenzoylglycine Glucuronide [extracellular space] + H+ [extracellular space] => Acetyl 4-Aminobenzoylglycine Glucuronide [cytosol] + H+ [cytosol]

68. beta-glucuronidase reaction product export Acetyl 4-Aminobenzoylglycine
   Acetyl 4-Aminobenzoylglycine [cytosol] => Acetyl 4-Aminobenzoylglycine [extracellular space]

69. acetate transporter
   Acetate [extracellular space] <=> Acetate [cytosol]

70. Adenosylcobalamin transport via ABC system
   Adenosylcobalamin [extracellular space] + ATP [cytosol] + H2O [cytosol] => Adenosylcobalamin [cytosol] + ADP [cytosol] + H+ [cytosol] + phosphate [cytosol]
   Genes: 681573.3.1527_58.peg
   MetaNetX MNXR79875

71. L-alanyl-L-aspartate transport via ABC system
   L-alanyl-L-aspartate [extracellular space] + ATP [cytosol] + H2O [cytosol] => ADP [cytosol] + L-alanyl-L-aspartate [cytosol] + H+ [cytosol] + phosphate [cytosol]
   Genes: (SZBHS5_RS08780 or SZBHS5_RS01825) or (SZBHS5_RS01815 or SZBHS5_RS08790) or (SZBHS5_RS08785 or SZBHS5_RS01820) or (SZBHS5_RS01805 or SZBHS5_RS08800)
   MetaNetX MNXR66728

72. L-alanyl-L-glutamine transport via ABC system
   L-alanyl-L-glutamine [extracellular space] + ATP [cytosol] + H2O [cytosol] => ADP [cytosol] + L-alanyl-L-glutamine [cytosol] + H+ [cytosol] + phosphate [cytosol]
   Genes: (SZBHS5_RS08780 or SZBHS5_RS01825) or (SZBHS5_RS08790 or SZBHS5_RS01815) or (SZBHS5_RS01820 or SZBHS5_RS08785) or (SZBHS5_RS01805 or SZBHS5_RS08800)
   MetaNetX MNXR66733

73. L-alanyl-L-glutamate transport via ABC system
   L-alanyl-L-glutamate [extracellular space] + ATP [cytosol] + H2O [cytosol] => ADP [cytosol] + L-alanyl-L-glutamate [cytosol] + H+ [cytosol] + phosphate [cytosol]
   Genes: (SZBHS5_RS08780 or SZBHS5_RS01825) or (SZBHS5_RS01815 or SZBHS5_RS08790) or (SZBHS5_RS01820 or SZBHS5_RS08785) or (SZBHS5_RS08800 or SZBHS5_RS01805)
   MetaNetX MNXR27782

74. L-alanylglycine transport via ABC system
   L-alanylglycine [extracellular space] + ATP [cytosol] + H2O [cytosol] => ADP [cytosol] + L-alanylglycine [cytosol] + H+ [cytosol] + phosphate [cytosol]
   Genes: (SZBHS5_RS08780 or SZBHS5_RS01825) or (SZBHS5_RS08790 or SZBHS5_RS01815) or (SZBHS5_RS01820 or SZBHS5_RS08785) or (SZBHS5_RS08800 or SZBHS5_RS01805)
   MetaNetX MNXR66734

75. L-alanyl-L-histidine transport via ABC system
   L-alanyl-L-histidine [extracellular space] + ATP [cytosol] + H2O [cytosol] => ADP [cytosol] + L-alanyl-L-histidine [cytosol] + H+ [cytosol] + phosphate [cytosol]
   Genes: (SZBHS5_RS01825 or SZBHS5_RS08780) or (SZBHS5_RS08790 or SZBHS5_RS01815) or (SZBHS5_RS01820 or SZBHS5_RS08785) or (SZBHS5_RS08800 or SZBHS5_RS01805)
   MetaNetX MNXR66735

76. L-alanyl-L-leucine transport via ABC system
   L-alanyl-L-leucine [extracellular space] + ATP [cytosol] + H2O [cytosol] => ADP [cytosol] + L-alanyl-L-leucine [cytosol] + H+ [cytosol] + phosphate [cytosol]
   Genes: (SZBHS5_RS01825 or SZBHS5_RS08780) or (SZBHS5_RS08790 or SZBHS5_RS01815) or (SZBHS5_RS01820 or SZBHS5_RS08785) or (SZBHS5_RS01805 or SZBHS5_RS08800)
   MetaNetX MNXR66736

77. L-alanyl-L-threonine transport via ABC system
   L-alanyl-L-threonine [extracellular space] + ATP [cytosol] + H2O [cytosol] => ADP [cytosol] + L-alanyl-L-threonine [cytosol] + H+ [cytosol] + phosphate [cytosol]
   Genes: (SZBHS5_RS08780 or SZBHS5_RS01825) or (SZBHS5_RS01815 or SZBHS5_RS08790) or (SZBHS5_RS01820 or SZBHS5_RS08785) or (SZBHS5_RS08800 or SZBHS5_RS01805)
   MetaNetX MNXR79909

78. Glucuronate transport in via proton symport 4-Hydroxyalprazolam Glucuronide
   4-Hydroxyalprazolam Glucuronide [extracellular space] + H+ [extracellular space] => 4-Hydroxyalprazolam Glucuronide [cytosol] + H+ [cytosol]

79. beta-glucuronidase reaction product export 4-Hydroxyalprazolam
   4-Hydroxyalprazolam [cytosol] => 4-Hydroxyalprazolam [extracellular space]

80. Glucuronate transport in via proton symport Alpha-Hydroxyalprazolam Glucuronide
   Alpha-Hydroxyalprazolam Glucuronide [extracellular space] + H+ [extracellular space] => Alpha-Hydroxyalprazolam Glucuronide [cytosol] + H+ [cytosol]

81. beta-glucuronidase reaction product export Alpha-Hydroxyalprazolam
   Alpha-Hydroxyalprazolam [cytosol] => Alpha-Hydroxyalprazolam [extracellular space]

82. Glucuronate transport in via proton symport Desmethylalfentanil Glucuronide (AM14 Glucuronide)
   Desmethylalfentanil Glucuronide (AM14 Glucuronide) [extracellular space] + H+ [extracellular space] => Desmethylalfentanil Glucuronide (AM14 Glucuronide) [cytosol] + H+ [cytosol]

83. beta-glucuronidase reaction product export Desmethylalfentanil (AM14)
   Desmethylalfentanil (AM14) [cytosol] => Desmethylalfentanil (AM14) [extracellular space]

84. beta-glucuronidase reaction product export AM1c (cyclosporine)
   AM1c (cyclosporine) [cytosol] => AM1c (cyclosporine) [extracellular space]

85. Glucuronate transport in via proton symport AM1c-glucuronide (cyclosporine)
   AM1c-glucuronide (cyclosporine) [extracellular space] + H+ [extracellular space] => AM1c-glucuronide (cyclosporine) [cytosol] + H+ [cytosol]

86. Glucuronate transport in via proton symport N-(4-Hydroxyphenyl)Propanamide Glucuronide (AM5 Glucuronide)
   N-(4-Hydroxyphenyl)Propanamide Glucuronide (AM5 Glucuronide) [extracellular space] + H+ [extracellular space] => N-(4-Hydroxyphenyl)Propanamide Glucuronide (AM5 Glucuronide) [cytosol] + H+ [cytosol]

87. beta-glucuronidase reaction product export N-(4-Hydroxyphenyl)Propanamide (AM5)
   N-(4-Hydroxyphenyl)Propanamide (AM5) [cytosol] => N-(4-Hydroxyphenyl)Propanamide (AM5) [extracellular space]

88. Glucuronate transport in via proton symport Desmethylnoralfentanil Glucuronide (AM6 Glucuronide)
   Desmethylnoralfentanil Glucuronide (AM6 Glucuronide) [extracellular space] + H+ [extracellular space] => Desmethylnoralfentanil Glucuronide (AM6 Glucuronide) [cytosol] + H+ [cytosol]

89. beta-glucuronidase reaction product export Desmethylnoralfentanil (AM6)
   Desmethylnoralfentanil (AM6) [cytosol] => Desmethylnoralfentanil (AM6) [extracellular space]

90. Glucuronate transport in via proton symport Carboxylamiodarone Glucuronide (M19)
   Carboxylamiodarone Glucuronide (M19) [extracellular space] + H+ [extracellular space] => Carboxylamiodarone Glucuronide (M19) [cytosol] + H+ [cytosol]

91. beta-glucuronidase reaction product export Carboxylamiodarone (M12)
   Carboxylamiodarone (M12) [cytosol] => Carboxylamiodarone (M12) [extracellular space]

92. Glucuronate transport in via proton symport Amiodarone Glucuronide (M16)
   Amiodarone Glucuronide (M16) [extracellular space] + H+ [extracellular space] => Amiodarone Glucuronide (M16) [cytosol] + H+ [cytosol]

93. beta-glucuronidase reaction product export Amiodarone
   Amiodarone [cytosol] => Amiodarone [extracellular space]

94. Glucuronate transport in via proton symport Amantadine M6 Glucuronide
   Amantadine M6 Glucuronide [extracellular space] + H+ [extracellular space] => Amantadine M6 Glucuronide [cytosol] + H+ [cytosol]

95. beta-glucuronidase reaction product export Oxidation Product Of M3 M6
   Oxidation Product Of M3 M6 [cytosol] => Oxidation Product Of M3 M6 [extracellular space]

96. Glucuronate transport in via proton symport 4-Aminobenzoylglycine Glucuronide
   4-Aminobenzoylglycine Glucuronide [extracellular space] + H+ [extracellular space] => 4-Aminobenzoylglycine Glucuronide [cytosol] + H+ [cytosol]

97. beta-glucuronidase reaction product export 4-Aminobenzoylglycine
   4-Aminobenzoylglycine [cytosol] => 4-Aminobenzoylglycine [extracellular space]

98. arbutin transport via PEP:Pyr PTS
   Arbutin [extracellular space] + Phosphoenolpyruvate [cytosol] => Arbutin 6-phosphate [cytosol] + Pyruvate [cytosol]
   Genes: SZBHS5_RS07255 and unknown gene and SZBHS5_RS04410 and SZBHS5_RS07255 and SZBHS5_RS07255
   MetaNetX MNXR27756

99. L-arabinose transport via ABC system, EC 3.6.3.17
   L-arabinose [extracellular space] + ATP [cytosol] + H2O [cytosol] => ADP [cytosol] + L-arabinose [cytosol] + H+ [cytosol] + phosphate [cytosol]
   Genes: (SZBHS5_RS07860 and SZBHS5_RS07865 and SZBHS5_RS07870) or SZBHS5_RS01280
   MetaNetX MNXR774

100. L arginine transport in via proton symport
   L-arginine [extracellular space] + H+ [extracellular space] => L-arginine [cytosol] + H+ [cytosol]
   MetaNetX MNXR786

101. Y+Lat2 Utilized Transport
   L-arginine [extracellular space] + Ornithine [cytosol] <=> L-arginine [cytosol] + Ornithine [extracellular space]
   Genes: 681573.3.681.peg
   MetaNetX MNXR30738

102. arsenobetaine transport in via ABC system
   Arsenobetaine [extracellular space] + ATP [cytosol] + H2O [cytosol] => ADP [cytosol] + Arsenobetaine [cytosol] + H+ [cytosol] + phosphate [cytosol]
   Genes: SZBHS5_RS01060 and SZBHS5_RS01065 and SZBHS5_RS01065
   MetaNetX MNXR79898

103. beta-glucuronidase reaction product export atorvastatin-acid
   atorvastatin-acid [cytosol] => atorvastatin-acid [extracellular space]

104. Glucuronate transport in via proton symport atorvastatin-acyl-glucuronide / G2
   atorvastatin-acyl-glucuronide / G2 [extracellular space] + H+ [extracellular space] => atorvastatin-acyl-glucuronide / G2 [cytosol] + H+ [cytosol]

105. Glucuronate transport in via proton symport atorvastatin-ether-glucuronide -G1
   atorvastatin-ether-glucuronide -G1 [extracellular space] + H+ [extracellular space] => atorvastatin-ether-glucuronide -G1 [cytosol] + H+ [cytosol]

106. Glucuronate transport in via proton symport atorvastatin-lactone-ether-glucuronide / G3
   atorvastatin-lactone-ether-glucuronide / G3 [extracellular space] + H+ [extracellular space] => atorvastatin-lactone-ether-glucuronide / G3 [cytosol] + H+ [cytosol]

107. beta-glucuronidase reaction product export atorvastatin-lactone
   atorvastatin-lactone [cytosol] => atorvastatin-lactone [extracellular space]

108. Transport of (R)-3-hydroxybutanoate [extraorganism-cytosol](passive)
   (R)-3-hydroxybutyrate [extracellular space] <=> (R)-3-hydroxybutyrate [cytosol]
   Genes: SZBHS5_RS07500
   MetaNetX MNXR29431

109. Glucuronate transport in via proton symport Bis-(P-Hydroxy-Phenyl)-Pyridyl-2-Methane Glucuronide
   Bis-(P-Hydroxy-Phenyl)-Pyridyl-2-Methane Glucuronide [extracellular space] + H+ [extracellular space] => Bis-(P-Hydroxy-Phenyl)-Pyridyl-2-Methane Glucuronide [cytosol] + H+ [cytosol]

110. beta-glucuronidase reaction product export (Bis-(P-Hydroxyphenyl)-Pyridyl-2-Methane
   (Bis-(P-Hydroxyphenyl)-Pyridyl-2-Methane [cytosol] => (Bis-(P-Hydroxyphenyl)-Pyridyl-2-Methane [extracellular space]

111. beta-glucuronidase reaction product export BILR 355
   BILR 355 [cytosol] => BILR 355 [extracellular space]

112. Glucuronate transport in via proton symport BILR M10
   BILR M10 [extracellular space] + H+ [extracellular space] => BILR M10 [cytosol] + H+ [cytosol]

113. Glucuronate transport in via proton symport BILR M12
   BILR M12 [extracellular space] + H+ [extracellular space] => BILR M12 [cytosol] + H+ [cytosol]

114. beta-glucuronidase reaction product export BILR M14
   BILR M14 [cytosol] => BILR M14 [extracellular space]

115. Glucuronate transport in via proton symport BILR M15
   BILR M15 [extracellular space] + H+ [extracellular space] => BILR M15 [cytosol] + H+ [cytosol]

116. Glucuronate transport in via proton symport BILR M16
   BILR M16 [extracellular space] + H+ [extracellular space] => BILR M16 [cytosol] + H+ [cytosol]

117. beta-glucuronidase reaction product export BILR M7
   BILR M7 [cytosol] => BILR M7 [extracellular space]

118. Glucuronate transport in via proton symport Bosentan Glucuronide
   Bosentan Glucuronide [extracellular space] + H+ [extracellular space] => Bosentan Glucuronide [cytosol] + H+ [cytosol]

119. beta-glucuronidase reaction product export Bosentan
   Bosentan [cytosol] => Bosentan [extracellular space]

120. Biotin transport via ABC system
   ATP [cytosol] + Biotin [extracellular space] + H2O [cytosol] => ADP [cytosol] + Biotin [cytosol] + H+ [cytosol] + phosphate [cytosol]
   Genes: 681573.3.213_16.peg
   MetaNetX MNXR27598

121. Glucuronate transport in via proton symport Benzoic Acid Glucuronide
   Benzoic Acid Glucuronide [extracellular space] + H+ [extracellular space] => Benzoic Acid Glucuronide [cytosol] + H+ [cytosol]

122. beta-glucuronidase reaction product export Benzoate
   benzoate [cytosol] => benzoate [extracellular space]

123. Glucuronate transport in via proton symport (in),S-carboxy ibuprofen glucuronide
   S-carboxy ibuprofen glucuronide [extracellular space] + H+ [extracellular space] => S-carboxy ibuprofen glucuronide [cytosol] + H+ [cytosol]

124. beta-glucuronidase reaction product export,S-carboxy ibuprofen
   S-carboxy ibuprofen [cytosol] => S-carboxy ibuprofen [extracellular space]

125. Calcium transport via proton antiport, irreversible
   calcium(2+) [extracellular space] + H+ [cytosol] => calcium(2+) [cytosol] + H+ [extracellular space]
   MetaNetX MNXR1036

126. Glucuronate transport in via proton symport Carbamazepine Glucuronide
   Carbamazepine Glucuronide [extracellular space] + H+ [extracellular space] => Carbamazepine Glucuronide [cytosol] + H+ [cytosol]

127. beta-glucuronidase reaction product export Carbamazepine
   Carbamazepine [cytosol] => Carbamazepine [extracellular space]

128. Glucuronate transport in via proton symport CD6168 Glucuronide
   CD6168 Glucuronide [extracellular space] + H+ [extracellular space] => CD6168 Glucuronide [cytosol] + H+ [cytosol]

129. beta-glucuronidase reaction product export CD6168
   CD6168 [cytosol] => CD6168 [extracellular space]

130. cellobiose transport via PEPPyr PTS
   cellobiose [extracellular space] + Phosphoenolpyruvate [cytosol] => 6-Phospho-beta-D-glucosyl-(1,4)-D-glucose [cytosol] + Pyruvate [cytosol]
   Genes: ((SZBHS5_RS07475 or SZBHS5_RS09435 or SZBHS5_RS06855) and (SZBHS5_RS06845 or SZBHS5_RS07465 or SZBHS5_RS09425 or SZBHS5_RS07470)) or (SZBHS5_RS09430 or SZBHS5_RS07480 or SZBHS5_RS06860)
   MetaNetX MNXR66727

131. L-cysteinylglycine transport via ABC system
   ATP [cytosol] + L-cysteinylglycine [extracellular space] + H2O [cytosol] => ADP [cytosol] + L-cysteinylglycine [cytosol] + H+ [cytosol] + phosphate [cytosol]
   Genes: (SZBHS5_RS08780 or SZBHS5_RS01825) or (SZBHS5_RS08790 or SZBHS5_RS01815) or (SZBHS5_RS08785 or SZBHS5_RS01820) or (SZBHS5_RS01805 or SZBHS5_RS08800)
   MetaNetX MNXR1130

132. Glucuronate transport in via proton symport Chloramphenicol 3-Glucuronide
   Chloramphenicol 3-Glucuronide [extracellular space] + H+ [extracellular space] => Chloramphenicol 3-Glucuronide [cytosol] + H+ [cytosol]

133. Glucuronate transport in via proton symport Carboxycelecoxib Glucuronide
   Carboxycelecoxib Glucuronide [extracellular space] + H+ [extracellular space] => Carboxycelecoxib Glucuronide [cytosol] + H+ [cytosol]

134. beta-glucuronidase reaction product export Carboxycelecoxib
   Carboxycelecoxib [cytosol] => Carboxycelecoxib [extracellular space]

135. Glucuronate transport in via proton symport Celecoxib Glucuronide
   Celecoxib Glucuronide [extracellular space] + H+ [extracellular space] => Celecoxib Glucuronide [cytosol] + H+ [cytosol]

136. beta-glucuronidase reaction product export Celecoxib
   Celecoxib [cytosol] => Celecoxib [extracellular space]

137. beta-glucuronidase reaction product export Clopidogrel Carboxylic Acid
   Clopidogrel Carboxylic Acid [cytosol] => Clopidogrel Carboxylic Acid [extracellular space]

138. Glucuronate transport in via proton symport Clopidogrel Acyl-Beta-D-Glucuronide
   Clopidogrel Acyl-Beta-D-Glucuronide [extracellular space] + H+ [extracellular space] => Clopidogrel Acyl-Beta-D-Glucuronide [cytosol] + H+ [cytosol]

139. CO2 Transporter via Diffusion
   CO2 [extracellular space] <=> CO2 [cytosol]
   MetaNetX MNXR96810

140. cobalt transport in/out via permease (no H+)
   Co2+ [cytosol] <=> Co2+ [extracellular space]
   Genes: SZBHS5_RS02105
   MetaNetX MNXR82021

141. beta-glucuronidase reaction product export cerivastatin-M1
   cerivastatin-M1 [cytosol] => cerivastatin-M1 [extracellular space]

142. beta-glucuronidase reaction product export cerivastatin-M23
   cerivastatin-M23 [cytosol] => cerivastatin-M23 [extracellular space]

143. Crotono-betaine ABC transport
   ATP [cytosol] + crotonobetaine [extracellular space] + H2O [cytosol] => ADP [cytosol] + crotonobetaine [cytosol] + H+ [cytosol] + phosphate [cytosol]
   Genes: SZBHS5_RS01065 and SZBHS5_RS01065 and SZBHS5_RS01060
   MetaNetX MNXR1315

144. Glucuronate transport in via proton symport cerivastatin-M1-glucuronide
   cerivastatin-M1-glucuronide [extracellular space] + H+ [extracellular space] => cerivastatin-M1-glucuronide [cytosol] + H+ [cytosol]

145. Glucuronate transport in via proton symport cerivastatin-M23-glucuronide
   cerivastatin-M23-glucuronide [extracellular space] + H+ [extracellular space] => cerivastatin-M23-glucuronide [cytosol] + H+ [cytosol]

146. L-cysteine transport via ABC system, EC 3.6.3.21
   ATP [cytosol] + L-cysteine [extracellular space] + H2O [cytosol] => ADP [cytosol] + L-cysteine [cytosol] + H+ [cytosol] + phosphate [cytosol]
   Genes: 681573.3.1773_20.peg or 681573.3.1775_19.peg or 681573.3.1884_19.peg
   MetaNetX MNXR1366

147. Glucuronate transport in via proton symport Deaminated Amiodarone Glucuronide (M14)
   Deaminated Amiodarone Glucuronide (M14) [extracellular space] + H+ [extracellular space] => Deaminated Amiodarone Glucuronide (M14) [cytosol] + H+ [cytosol]

148. beta-glucuronidase reaction product export Deaminated Amiodarone (M5)
   Deaminated Amiodarone (M5) [cytosol] => Deaminated Amiodarone (M5) [extracellular space]

149. M-diaminopimelic acid ABC transport
   meso-2,6-Diaminoheptanedioate [extracellular space] + ATP [cytosol] + H2O [cytosol] => meso-2,6-Diaminoheptanedioate [cytosol] + ADP [cytosol] + H+ [cytosol] + phosphate [cytosol]
   MetaNetX MNXR1433